One subsystem of GCA_000297775.1 (dienerlab/2026_strain_course), a genome-scale metabolic model of an organism or community that the file does not name: 3 reactions and 1 gene.

1. UDPglucose 4-epimerase, EC 5.1.3.2
   UDP-glucose <=> UDP-galactose  (cytosol)
   Genes: JH815514_1_118
   MetaNetX MNXR105057

2. UDP-N-acetyl-D-glucosamine 4-epimerase, EC 5.1.3.7
   UDP-N-acetylglucosamine <=> UDP-N-acetyl-D-galactosamine  (cytosol)
   Genes: JH815514_1_118
   KEGG R00418; MetaNetX MNXR105027

3. dTDPglucose 4-epimerase, EC 5.1.3.2
   dTDPglucose <=> dTDP-galactose  (cytosol)
   Genes: JH815514_1_118
   KEGG R02984; MetaNetX MNXR107867

Subsystem: mycolyl-arabinogalactan-peptidoglycan complex biosynthesis